guanosine nucleotides degradation III in an organism or community that the file does not name
Subsystem of bin_009 (David-Lee86/min-com-choc), a genome-scale metabolic model of an organism or community that the file does not name. It holds 4 reactions and 4 genes.

1. Guanosine 5'-monophosphate phosphohydrolase (RXN-7609)
   GMP + H2O → guanosine + phosphate  (cytosol)

2. guanosine:orthophosphate ribosyltransferase (RXN0-5199)
   guanosine + phosphate ⇌ guanine + α-D-ribose-1-phosphate  (cytosol)

3. Guanine aminohydrolase (GUANINE-DEAMINASE-RXN)
   H+ + H2O + guanine → ammonium + xanthine  (cytosol)
   Genes: (bin_009_contig6_18086_18328_-) or (bin_009_contig1_176766_177248_-) or (bin_009_contig1_175915_176748_-) or (bin_009_contig6_18304_18558_-)

4. xanthine:NAD+ oxidoreductase (RXN0-901)
   xanthine + NAD+ + H2O ⇌ urate + NADH + H+  (cytosol)

Genes: bin_009_contig6_18086_18328_-, bin_009_contig1_176766_177248_-, bin_009_contig1_175915_176748_-, bin_009_contig6_18304_18558_-